One subsystem of AC (cumbof/muODE), a genome-scale metabolic model of an organism or community that the file does not name: 3 reactions and 1 gene.

1. beta-alanine:2-oxoglutarate aminotransferase, EC 2.6.1.19
   2-Oxoglutarate + beta-Alanine ⇌ L-Glutamate + 3-Oxopropanoate  (cytosol)
   KEGG R00908; MetaNetX MNXR95862

2. 4-Aminobutanoate:2-oxoglutarate aminotransferase, EC 2.6.1.19
   2-Oxoglutarate + GABA ⇌ L-Glutamate + 4-Oxobutanoate  (cytosol)
   KEGG R01648; MetaNetX MNXR95186

3. Succinate-semialdehyde:NADP+ oxidoreductase, EC 1.2.1.79
   H2O + NADP + 4-Oxobutanoate → 2 H+ + NADPH + Succinate  (cytosol)
   Genes: CP102254_1_1809
   KEGG R00714; MetaNetX MNXR104541

Subsystem: nicotine degradation I (pyridine pathway)